One subsystem of SRR9274592.asm1 (Gibbons-Lab/2021_microbiome_course_data), a genome-scale metabolic model of an organism or community that the file does not name: 20 reactions and 24 genes.
The model file names no subsystems; reactions are grouped by the subsystem or pathway that their identifiers have in BiGG, VMH, KEGG or MetaCyc, so a group may be only a fragment of its pathway.

1. Alkaline phosphatase (Dihydroneopterin)
   2-Amino-4-hydroxy-6-(erythro-1,2,3-trihydroxypropyl)dihydropteridine triphosphate + 3 H2O → Dihydroneopterin + 2 H+ + 3 Phosphate  (cytosol)
   Genes: k141_60_96

2. GTP cyclohydrolase II
   GTP + 3 H2O → 2 5 Diamino 6 hydroxy 4 5 phosphoribosylamino pyrimidine + Formate + 2 H+ + Diphosphate  (cytosol)
   Genes: k141_44_10

3. ATP:GTP 3'-diphosphotransferase, EC 2.7.6.5
   ATP + GTP → AMP + Guanosine 3'-diphosphate 5'-triphosphate + H+  (cytosol)
   Genes: k141_31_27

4. Lipoate-ATP adenylate transferase
   ATP + H+ + Lipoate → Lipoyl-AMP + Diphosphate  (cytosol)
   Genes: k141_85_28

5. Nicotinamide ribonucleotide phosphohydrolase
   H2O + NMN → Phosphate + N Ribosylnicotinamide  (cytosol)
   Genes: k141_61_13

6. Purine-nucleoside phosphorylase
   Phosphate + N Ribosylnicotinamide ⇌ Nicotinamide + Alpha-D-Ribose 1-phosphate + H+  (cytosol)
   Genes: k141_65_41

7. Nucleotide phosphatase
   Nicotinate D-ribonucleoside + Phosphate ⇌ Nicotinate + Alpha-D-Ribose 1-phosphate + H+  (cytosol)
   Genes: k141_65_41

8. Pantothenate synthase
   Beta-Alanine + ATP + (R)-Pantoate → AMP + (R)-Pantothenate + Diphosphate + H+  (cytosol)
   Genes: k141_22_108

9. Phosphopantothenate-cysteine ligase
   D-4'-Phosphopantothenate + CTP + L-Cysteine → N-((R)-4-Phosphopantothenoyl)-L-cysteine + CMP + Diphosphate + H+  (cytosol)
   Genes: k141_20_180

10. Pyridoxal kinase
   ATP + Pyridoxal → ADP + Pyridoxal 5'-phosphate + H+  (cytosol)
   Genes: k141_148_50

11. Riboflavin kinase
   ATP + Riboflavin C17H20N4O6 → ADP + FMN C17H19N4O9P + H+  (cytosol)
   Genes: k141_61_144

12. FMN adenylyltransferase
   ATP + FMN C17H19N4O9P + H+ → FAD + Diphosphate  (cytosol)
   Genes: k141_61_144

13. Riboflavin synthase
   4-(1-D-Ribitylamino)-5-aminouracil + 3,4-dihydroxy-2-butanone 4-phosphate → 6,7-Dimethyl-8-(1-D-ribityl)lumazine + 2 H2O + Phosphate  (cytosol)
   Genes: k141_22_55

14. Staphyloferrin A Mediated Iron Acquisition
   Fe2+ + Staphyloferrin A ⇌ Iron bound extracellular staphyloferrin A  (extracellular space)
   Genes: k141_101_38

15. Staphyloferrin B Mediated Iron Acquisition
   Fe2+ + Staphyloferrin B ⇌ Iron bound extracellular staphyloferrin B  (extracellular space)
   Genes: k141_101_38

16. Superoxide dismutase
   2 Superoxide anion + 2 H+ → Hydrogen peroxide + O2  (cytosol)
   Genes: k141_148_236

17. Hydrogen peroxide reductase (thioredoxin), EC 1.11.1.15, 1.11.1.16
   Hydrogen peroxide + Reduced thioredoxin → 2 H2O + Oxidized thioredoxin  (cytosol)
   Genes: k141_120_14 or k141_38_47 or k141_39_197 or k141_63_72 or k141_95_168 or (k141_120_14 and k141_38_47) or (k141_120_14 and k141_39_197) or (k141_35_50 and k141_39_197) or (k141_35_50 and k141_63_72) or (k141_120_14 and k141_38_47 and k141_39_197) or (k141_38_46 and k141_38_47 and k141_63_72)

18. Glycine-cleavage complex
   GcvH N6-(lipoyl)lysine + Glycine + H+ → CO2 + S-Aminomethyldihydrolipoylprotein (gcvH)  (cytosol)
   Genes: k141_47_157 and k141_61_117

19. Glycine cleavage complex
   S-Aminomethyldihydrolipoylprotein (gcvH) + 5,6,7,8-Tetrahydrofolate → Dihydrolipolprotein (gcvH) + 5,10-Methylenetetrahydrofolate + Ammonium  (cytosol)
   Genes: k141_35_31 and k141_61_117

20. Glycine-cleavage complex
   Dihydrolipolprotein (gcvH) + NAD+ ⇌ GcvH N6-(lipoyl)lysine + H+ + NADH  (cytosol)
   Genes: k141_55_27 and k141_61_117

Subsystem: Cofactor and Prosthetic Group Metabolism